blankName (saracardoso/Metabolic_Models): Beta oxidation of phytanic acid (peroxisomal)
Organism: Homo sapiens
21 reactions and 24 genes.

reaction | equation | compartment | EC | gene rule | PMID
MAR03480 | AMP + phytanoyl-CoA + PPi ⇌ ATP + CoA + phytanic acid | cytosol | 6.2.1.24 | SLC27A2 | 11356164, 11356164
MAR03482 | AMP + phytanoyl-CoA + PPi → ATP + CoA + phytanic acid | peroxisome | 6.2.1.24 | SLC27A2 | 11356164, 11356164, 10198260 Closed in the default model.
MAR03484 | AKG + O2 + phytanoyl-CoA → 2-hydroxyphytanoyl-CoA + CO2 + succinate | peroxisome | 1.14.11.18 | PHYH | 8954107, 8954107, 16186124, 11555634
MAR03486 | 2-hydroxyphytanoyl-CoA → 2(S)-pristanal + formyl-CoA | peroxisome | 4.1.-.- | HACL1 or KRTAP11-1 | 10468558, 10468558, 9166898 Closed in the default model.
MAR03488 | 2(S)-pristanal + H2O + NAD+ → (2R,6S,10S)-pristanate + 2 H+ + NADH | peroxisome | 1.14.11.18 | PHYH | 9662422, 9662422, 11356164, 11356164 Closed in the default model.
MAR03489 | (2R,6S,10S)-pristanate + ATP + CoA → (2S)-pristanoyl-CoA + AMP + PPi | peroxisome | 6.2.1.3 | ACSL4 or ACSBG1 or ACOT2 or ACSL3 or ACSBG2 or SLC27A2 or ACSL1 or ACSL6 or ACOT4 or ACSL5 or MEIKIN | 11356164, 11356164 Closed in the default model.
MAR03498 | (2S)-pristanoyl-CoA + O2 → H2O2 + trans-2,3-dehydropristanoyl-CoA | peroxisome | 1.3.3.6 | ACOX3 or ACOX1 | 11356164, 9271077, 11356164, 8387517, 8943006, 15599942
MAR03501 | H2O + trans-2,3-dehydropristanoyl-CoA → 3-hydroxypristanoyl-CoA | peroxisome | 4.2.1.17 | HADHA and EHHADH and ECI1 and ECI2 | 11060359, 16385454, 8902629, 9089413
MAR03503 | 3-hydroxypristanoyl-CoA + NAD+ → 3-ketopristanoyl-CoA + H+ + NADH | peroxisome | 1.1.1.35, 1.1.1.211 | ACAA1 and EHHADH and HSD17B4 | 11060359, 16385454, 8902629, 9089413
MAR03505 | 3-ketopristanoyl-CoA + CoA → 4,8,12-trimethyltridecanoyl-CoA + propanoyl-CoA | peroxisome | 2.3.1.154 | ACAA1 and MYO5B | 10706581, 16685654
MAR03506 | 4,8,12-trimethyltridecanoyl-CoA + O2 → (4R,8R,12R)-trimethyl-(2E)-tridecenoyl-CoA + H2O2 | peroxisome | 1.3.3.6 | ACOX3 or ACOX1 | 11356164, 9271077, 11356164, 9271077, 9469587
MAR03508 | (4R,8R,12R)-trimethyl-(2E)-tridecenoyl-CoA + H2O → 3(R)-hydroxy-(4R,8R,12R)-trimethyl-tridecanoyl-CoA | peroxisome | 4.2.1.17 | HADHA and EHHADH and ECI1 and ECI2 | 11060359, 11060359
MAR03509 | 3(R)-hydroxy-(4R,8R,12R)-trimethyl-tridecanoyl-CoA + NAD+ → 3-oxo-(4R,8R,12R)-trimethyl-tridecanoyl-CoA + H+ + NADH | peroxisome | 1.1.1.35, 1.1.1.211 | ACAA1 and EHHADH and HSD17B4 | 11060359, 11060359
MAR03510 | 3-oxo-(4R,8R,12R)-trimethyl-tridecanoyl-CoA + CoA → (2R,6R,10R)-trimethyl-hendecanoyl-CoA + acetyl-CoA | peroxisome | 2.3.1.16 | ACAA1 and MYO5B | 11060359, 11060359
MAR03511 | (2R,6R,10R)-trimethyl-hendecanoyl-CoA → (2S,6R,10R)-trimethyl-hendecanoyl-CoA | peroxisome | 5.1.99.4 | AMACR | 11060359, 11060359
MAR03512 | (2S,6R,10R)-trimethyl-hendecanoyl-CoA + O2 → (2S,6R,10R)-trimethyl-(2E)-hendecenoyl-CoA + H2O2 | peroxisome | 1.3.3.6 | ACOX3 or ACOX1 | 11356164, 9271077, 11356164, 9271077
MAR03513 | (2S,6R,10R)-trimethyl-(2E)-hendecenoyl-CoA + H2O → 3(R)-hydroxy-(2S,6R,10)-trimethyl-hendecanoyl-CoA | peroxisome | 4.2.1.17 | HADHA and EHHADH and ECI1 and ECI2 | 11060359, 11060359
MAR03514 | 3(R)-hydroxy-(2S,6R,10)-trimethyl-hendecanoyl-CoA + NAD+ → 3-oxo-(2S,6R,10R)-trimethyl-hendecanoyl-CoA + H+ + NADH | peroxisome | 1.1.1.35, 1.1.1.211 | ACAA1 and EHHADH and HSD17B4 | 11060359, 11060359
MAR03515 | 3-oxo-(2S,6R,10R)-trimethyl-hendecanoyl-CoA + CoA → 4(R),8-dimethyl-nonanoyl-CoA + propanoyl-CoA | peroxisome | 2.3.1.154 | ACAA1 and MYO5B | 11060359, 11060359
MAR03491 | (2R)-pristanoyl-CoA → (2S)-pristanoyl-CoA | peroxisome | 5.1.99.4 | AMACR | 11060344, 11060359, 7649182 Closed in the default model.
MAR03493 | (2R)-pristanoyl-CoA + AMP + PPi → ATP + CoA + pristanic acid | peroxisome | 6.2.1.- | SLC27A2 | 11356164, 11356164, 10198260 Closed in the default model.

Genes: SLC27A2, PHYH, HACL1, KRTAP11-1, ACSL4, ACSBG1, ACOT2, ACSL3, ACSBG2, ACSL1, ACSL6, ACOT4, ACSL5, MEIKIN, AMACR, ACOX3, ACOX1, HADHA, EHHADH, ECI1, ECI2, ACAA1, HSD17B4, MYO5B